Methane metabolism - Klebsiella pneumoniae subsp. pneumoniae KPR0928
KEGG pathway kpq00680
Organism: Klebsiella pneumoniae subsp. pneumoniae KPR0928 (Prokaryotes > Bacteria > Enterobacteria > Klebsiella)
Derived from the reference map by orthology, which does not show that the pathway is active here.
Class: Metabolism > Energy metabolism

[Serine biosynthesis, glycerate-3P => serine (module M00020, complete in this genome)]
1. 3-Phospho-D-glycerate => 3-Phosphonooxypyruvate. 3-Phospho-D-glycerate + NAD+ <=> 3-Phosphonooxypyruvate + NADH + H+ (R01513, EC 1.1.1.95). Catalysed by D-3-phosphoglycerate dehydrogenase / 2-oxoglutarate reductase: KPR0928_04980, KPR0928_07260, KPR0928_21495.
2. 3-Phosphonooxypyruvate => O-Phospho-L-serine. O-Phospho-L-serine + 2-Oxoglutarate <=> 3-Phosphonooxypyruvate + L-Glutamate (R04173, EC 2.6.1.52). Catalysed by phosphoserine aminotransferase: KPR0928_09000.
3. O-Phospho-L-serine => L-Serine. O-Phospho-L-serine + H2O <=> L-Serine + Orthophosphate (R00582, EC 3.1.3.3). Catalysed by phosphoserine phosphatase: serB (KPR0928_03560).

[Formaldehyde assimilation, serine pathway (module M00346, partly present)]
1. Glycine => L-Serine. 5,10-Methylenetetrahydrofolate + Glycine + H2O <=> Tetrahydrofolate + L-Serine (R00945, EC 2.1.2.1). Catalysed by glycine hydroxymethyltransferase: KPR0928_19275.
2. L-Serine => Hydroxypyruvate. Reaction R00588. No gene is listed for this step.
3. Hydroxypyruvate => D-Glycerate. Reaction R01388. No gene is listed for this step.
4. D-Glycerate => 2-Phospho-D-glycerate. D-Glycerate + ATP <=> 2-Phospho-D-glycerate + ADP (R08572, EC 2.7.1.165). Catalysed by glycerate 2-kinase: KPR0928_10860.
5. 2-Phospho-D-glycerate <=> Phosphoenolpyruvate. 2-Phospho-D-glycerate <=> Phosphoenolpyruvate + H2O (R00658, EC 4.2.1.11). Catalysed by enolase 1/2/3: eno (KPR0928_20395).
6. Phosphoenolpyruvate => Oxaloacetate. Orthophosphate + Oxaloacetate <=> H2O + Phosphoenolpyruvate + CO2 (R00345, EC 4.1.1.31). Catalysed by phosphoenolpyruvate carboxylase: KPR0928_00500.
7. Oxaloacetate => (S)-Malate. (S)-Malate + NAD+ <=> Oxaloacetate + NADH + H+ (R00342, EC 1.1.1.37). Catalysed by malate dehydrogenase: KPR0928_23280.
8. (S)-Malate => L-Malyl-CoA. Reaction R01256. No gene is listed for this step.
9. L-Malyl-CoA => Glyoxylate. Reaction R00473. No gene is listed for this step.
10. Glyoxylate => Glycine. Reaction R00588. No gene is listed for this step.

[Formaldehyde assimilation, xylulose monophosphate pathway (module M00344, partly present)]
1. Formaldehyde => Glycerone. Reaction R01440. No gene is listed for this step.
2. Glycerone => Glycerone phosphate. Reaction R01011. No gene is listed for this step.
3. Glycerone phosphate <=> D-Fructose 1,6-bisphosphate. D-Fructose 1,6-bisphosphate <=> Glycerone phosphate + D-Glyceraldehyde 3-phosphate (R01068, EC 4.1.2.13). Catalysed by fructose-bisphosphate aldolase, class II: KPR0928_00250, KPR0928_05370, KPR0928_21525; fructose-bisphosphate aldolase, class I: KPR0928_17655.
4. D-Fructose 1,6-bisphosphate => D-Fructose 6-phosphate. D-Fructose 1,6-bisphosphate + H2O <=> D-Fructose 6-phosphate + Orthophosphate (R00762, EC 3.1.3.11). Catalysed by fructose-1,6-bisphosphatase II: KPR0928_25205; fructose-1,6-bisphosphatase I: KPR0928_02430.

[Further reactions]
Acetate <=> Acetyl phosphate. ATP + Acetate <=> ADP + Acetyl phosphate (R00315, EC 2.7.2.1). Catalysed by acetate kinase: KPR0928_18340.
Acetyl phosphate <=> Acetyl-CoA. Acetyl-CoA + Orthophosphate <=> CoA + Acetyl phosphate (R00230, EC 2.3.1.8). Catalysed by phosphate acetyltransferase: KPR0928_18345.
Acetate <=> Acetyl-CoA. ATP + Acetate + CoA <=> AMP + Diphosphate + Acetyl-CoA (R00235, EC 6.2.1.1). Catalysed by acetyl-CoA synthetase: KPR0928_01680.
(2R)-3-Sulfolactate => 3-Sulfopyruvate. (2R)-3-Sulfolactate + NAD+ <=> 3-Sulfopyruvate + NADH + H+ (R07136, EC 1.1.1.37). Catalysed by malate dehydrogenase: KPR0928_23280.
D-Fructose 6-phosphate => D-Fructose 1,6-bisphosphate. ATP + D-Fructose 6-phosphate <=> ADP + D-Fructose 1,6-bisphosphate (R00756, EC 2.7.1.11). Catalysed by 6-phosphofructokinase 1: KPR0928_00235, KPR0928_00390; 6-phosphofructokinase 2: KPR0928_15625.
L-Serine => 5,10-Methylenetetrahydromethanopterin. L-Serine + 5,6,7,8-Tetrahydromethanopterin <=> 5,10-Methylenetetrahydromethanopterin + Glycine + H2O (R09099, EC 2.1.2.1). Catalysed by glycine hydroxymethyltransferase: KPR0928_19275.
2-Phospho-D-glycerate <=> 3-Phospho-D-glycerate (R01518, EC 5.4.2.11, 5.4.2.12). Catalysed by 2,3-bisphosphoglycerate-dependent phosphoglycerate mutase: gpmA (KPR0928_07890); 2,3-bisphosphoglycerate-independent phosphoglycerate mutase: KPR0928_24985; 2,3-bisphosphoglycerate-dependent phosphoglycerate mutase: KPR0928_03595.
Formate => CO2. Formate + NAD+ <=> H+ + CO2 + NADH (R00519, EC 1.17.1.9). Catalysed by formate dehydrogenase major subunit: KPR0928_00215, KPR0928_00220; formate dehydrogenase iron-sulfur subunit: KPR0928_00210; formate dehydrogenase subunit gamma: KPR0928_00205.
CO2 => Formate. CO2 + Hydrogen <=> Formate (R12754, EC 1.17.98.5). Catalysed by formate dehydrogenase (hydrogenase) / hydrogen-dependent carbon dioxide reductase: KPR0928_15140.
Pyruvate => Phosphoenolpyruvate. ATP + Pyruvate + H2O <=> AMP + Phosphoenolpyruvate + Orthophosphate (R00199, EC 2.7.9.2). Catalysed by pyruvate, water dikinase: KPR0928_15505.
S-(Hydroxymethyl)glutathione => S-Formylglutathione. S-(Hydroxymethyl)glutathione + NAD+ <=> S-Formylglutathione + NADH + H+ (R06983, EC 1.1.1.284). Catalysed by S-(hydroxymethyl)glutathione dehydrogenase / alcohol dehydrogenase: KPR0928_14455.
S-Formylglutathione => Formate. S-Formylglutathione + H2O <=> Formate + Glutathione (R00527, EC 3.1.2.12). Catalysed by S-formylglutathione hydrolase: KPR0928_17865.

[Modules complete in this genome]
Serine biosynthesis, glycerate-3P => serine (M00020)
